Glycolysis / gluconeogenesis in Saccharomyces cerevisiae S288C
Subsystem of The Consensus Genome-Scale Metabolic Model of Yeast (hongzhonglu/digital_cell_course), a genome-scale metabolic model of Saccharomyces cerevisiae S288C. It holds 26 reactions and 42 genes.

1. mitochondrial alcohol dehydrogenase, EC 1.1.1.1
   acetaldehyde + H+ + NADH → ethanol + NAD  (mitochondrion)
   Genes: ADH4 [YGL256W] or ADH3 [YMR083W]
   Evidence: PMID 12499363

2. aldehyde dehydrogenase (acetylaldehyde, NAD), EC 1.2.1.5
   acetaldehyde + H2O + NAD → acetate + 2 H+ + NADH  (mitochondrion)
   Genes: ALD4 [YOR374W]
   Evidence: PMID 15256563

3. D-fructose 1-phosphate D-glyceraldehyde-3-phosphate-lyase, EC 4.1.2.13
   D-fructose 1-phosphate ⇌ D-glyceraldehyde + dihydroxyacetone phosphate  (cytoplasm)
   Genes: FBA1 [YKL060C]

4. fructose-bisphosphate aldolase, EC 4.1.2.13
   D-fructose 1,6-bisphosphate ⇌ dihydroxyacetone phosphate + glyceraldehyde 3-phosphate  (cytoplasm)
   Genes: FBA1 [YKL060C]
   Evidence: PMID 8435847

5. sedoheptulose 1,7-bisphosphate D-glyceraldehyde-3-phosphate-lyase, EC 4.1.2.13
   sedoheptulose 1,7-bisphosphate ⇌ D-erythrose 4-phosphate + dihydroxyacetone phosphate  (cytoplasm)
   Genes: FBA1 [YKL060C]

6. triose-phosphate isomerase, EC 5.3.1.1
   dihydroxyacetone phosphate ⇌ glyceraldehyde 3-phosphate  (cytoplasm)
   Genes: TPI1 [YDR050C]
   Evidence: PMID 6759603

7. glyceraldehyde-3-phosphate dehydrogenase, EC 1.2.1.12
   glyceraldehyde 3-phosphate + NAD + phosphate ⇌ 1,3-bisphospho-D-glycerate + H+ + NADH  (cytoplasm)
   Genes: TDH3 [YGR192C] or TDH1 [YJL052W] or TDH2 [YJR009C]
   Evidence: PMID 3905788

8. diphosphoglyceromutase, EC 5.4.2.11
   1,3-bisphospho-D-glycerate ⇌ 2,3-bisphospho-D-glyceric acid + H+  (cytoplasm)
   Genes: GPM1 [YKL152C]
   Evidence: PMID 6313356

9. phosphoglycerate kinase, EC 2.7.2.3
   1,3-bisphospho-D-glycerate + ADP ⇌ 3-phosphonato-D-glycerate(3-) + ATP  (cytoplasm)
   Genes: PGK1 [YCR012W]
   Evidence: PMID 6347186

10. phosphoglycerate mutase, EC 5.4.2.11
   3-phosphonato-D-glycerate(3-) ⇌ 2-phospho-D-glyceric acid  (cytoplasm)
   Genes: YOR283W or GPM1 [YKL152C]
   Evidence: PMID 3033435

11. enolase, EC 4.2.1.11
   2-phospho-D-glyceric acid ⇌ H2O + phosphoenolpyruvate  (cytoplasm)
   Genes: ERR2 [YPL281C] or ENO1 [YGR254W] or ENO2 [YHR174W] or ERR3 [YMR323W] or ERR1 [YOR393W]
   Evidence: PMID 7520111

12. pyruvate kinase, EC 2.7.1.40
   ADP + H+ + phosphoenolpyruvate → ATP + pyruvate  (cytoplasm)
   Genes: CDC19 [YAL038W] or PYK2 [YOR347C]
   Evidence: PMID 6185493

13. pyruvate decarboxylase, EC 4.1.1.-, 4.1.1.1, 4.1.1.43, 4.1.1.74
   H+ + pyruvate → acetaldehyde + CO2  (cytoplasm)
   Genes: PDC6 [YGR087C] or PDC1 [YLR044C] or PDC5 [YLR134W]

14. aldehyde dehydrogenase (acetaldehyde, NADP), EC 1.2.1.4
   acetaldehyde + H2O + NADP(+) → acetate + 2 H+ + NADPH  (cytoplasm)
   Genes: ALD6 [YPL061W]
   Evidence: PMID 15256563

15. pyruvate decarboxylase (acetoin-forming), EC 4.1.1.-, 4.1.1.1, 4.1.1.43, 4.1.1.74
   acetaldehyde + H+ + pyruvate → (R)-acetoin + CO2  (cytoplasm)
   Genes: PDC6 [YGR087C] or PDC1 [YLR044C] or PDC5 [YLR134W]
   Evidence: PMID 12902239

16. alcohol dehydrogenase, (acetaldehyde to ethanol), EC 1.1.1.1
   acetaldehyde + H+ + NADH → ethanol + NAD  (cytoplasm)
   Genes: ADH5 [YBR145W] or ADH1 [YOL086C]
   Evidence: PMID 12499363

17. alcohol dehydrogenase (ethanol to acetaldehyde), EC 1.1.1.1
   ethanol + NAD → acetaldehyde + H+ + NADH  (cytoplasm)
   Genes: ADH2 [YMR303C]
   Evidence: PMID 12702265

18. acetaldehyde dehydrogenase, EC 1.2.1.3
   acetaldehyde + H2O + NAD → acetate + 2 H+ + NADH  (cytoplasm)
   Genes: HFD1 [YMR110C] or ALD2 [YMR170C] or ALD5 [YER073W] or ALD4 [YOR374W]
   Note: MetaNetX ID curated (PR #220) | KEGG ID curated (PR #220) | model.S(601,851) curated (PR #222)

19. hexokinase (D-fructose:ATP), EC 2.7.1.1
   ATP + D-fructose → ADP + D-fructose 6-phosphate + H+  (cytoplasm)
   Genes: NGK1 [YLR446W] or HXK1 [YFR053C] or HXK2 [YGL253W]

20. glucose-6-phosphate isomerase, EC 5.3.1.9
   D-glucose 6-phosphate ⇌ D-fructose 6-phosphate  (cytoplasm)
   Genes: PGI1 [YBR196C]
   Evidence: PMID 8435847
   Note: alternative MetaNetX ID MNXR130328 (PR #220)

21. phosphofructokinase, EC 2.7.1.11
   ATP + D-fructose 6-phosphate → ADP + D-fructose 1,6-bisphosphate + H+  (cytoplasm)
   Genes: PFK1 [YGR240C] and PFK2 [YMR205C]
   Evidence: PMID 3007939

22. hexokinase (D-glucose:ATP), EC 2.7.1.1, 2.7.1.2
   ATP + D-glucose → ADP + D-glucose 6-phosphate + H+  (cytoplasm)
   Genes: NGK1 [YLR446W] or GLK1 [YCL040W] or HXK1 [YFR053C] or HXK2 [YGL253W] or EMI2 [YDR516C]
   Evidence: PMID 6394965

23. hexokinase (D-mannose:ATP), EC 2.7.1.1
   ATP + D-mannose → ADP + D-mannose 6-phosphate + H+  (cytoplasm)
   Genes: NGK1 [YLR446W] or HXK1 [YFR053C] or HXK2 [YGL253W]

24. pyruvate dehydrogenase, EC 1.2.4.1, 1.8.1.4, 2.3.1.12
   CoA + NAD + pyruvate → acetyl-CoA + CO2 + NADH  (mitochondrion)
   Genes: PDB1 [YBR221C] and PDA1 [YER178W] and LPD1 [YFL018C] and PDX1 [YGR193C] and LAT1 [YNL071W]
   Evidence: PMID 8433986

25. phosphofructokinase (s7p), EC 2.7.1.11
   ATP + sedoheptulose 7-phosphate → ADP + H+ + sedoheptulose 1,7-bisphosphate  (cytoplasm)
   Genes: PFK1 [YGR240C] and PFK2 [YMR205C]

26. sedoheptulose bisphosphatase, EC 3.1.3.37
   H2O + sedoheptulose 1,7-bisphosphate → phosphate + sedoheptulose 7-phosphate  (cytoplasm)
   Genes: SHB17 [YKR043C]
   Evidence: PMID 21663798, 22672422
   Note: model.S(610,855) curated (PR #222)

Genes: ADH2, ADH4, ADH3, ALD6, ALD4, FBA1, GPM1, ERR2, ENO1, ENO2, ERR3, ERR1, PGI1, TDH3, TDH1, TDH2, NGK1, HXK1, HXK2, GLK1, EMI2, PFK1, PFK2, PGK1, YOR283W, PDC6, PDC1, PDC5, PDB1, PDA1, LPD1, PDX1, LAT1, CDC19, PYK2, TPI1, ADH5, ADH1, HFD1, ALD2, ALD5, SHB17